Shewanella frigidimarina NCIMB 400 SEED model (ModelSEED/ProjectNotebooks), a genome-scale metabolic model of Shewanella frigidimarina NCIMB 400: subsystems with one or two reactions

Threonine degradation
1. L-Threonine acetaldehyde-lyase, EC 4.1.2.5
   L-Threonine <-> Glycine + Acetaldehyde  (cytosol)
   Genes: peg.2688
2. Succinyl-CoA:glycine C-succinyl-transferase(decarboxylating), EC 2.3.1.29
   Acetyl-CoA + Glycine <-> CoA + L-2-Amino-acetoacetate  (cytosol)
   Genes: peg.3756

Protocatechuate branch of beta-ketoadipate pathway
1. 4-Carboxymuconolactone carboxy-lyase, EC 4.1.1.44
   H+ + 4-Carboxymuconolactone -> CO2 + 3-oxoadipate-enol-lactone  (cytosol)
   Genes: (peg.3471) or (peg.3691)

Methicillin resistance in Staphylococci
1. UDP-N-acetylmuramoyl-L-alanyl-D-glutamate:meso-2,6-, EC 6.3.2.13
   ATP + meso-2,6-Diaminopimelate + UDP-N-acetylmuramoyl-L-alanyl-D-glutamate -> ADP + Phosphate + H+ + UDP-N-acetylmuramoyl-L-alanyl-D-gamma-glutamyl-meso-2-6-diaminopimelate  (cytosol)
   Genes: peg.3629

Sucrose utilization
1. Sucrose:orthophosphate alpha-D-glucosyltransferase, EC 2.4.1.7
   Phosphate + H+ + Sucrose <-> D-Fructose + Glucose-1-phosphate  (cytosol)
   Genes: peg.3805
2. ATP:D-fructose 6-phosphotransferase, EC 2.7.1.1
   ATP + D-Fructose <-> ADP + D-fructose-6-phosphate  (cytosol)
   Genes: peg.3802

Siderophore enterobactin biosynthesis and ferric enterbactin transport
1. Chorismate hydroxymutase, EC 5.4.4.2
   Chorismate <-> Isochorismate  (cytosol)
   Genes: peg.3732
2. Isochorismate pyruvate-hydrolase, EC 3.3.2.1
   H2O + Isochorismate -> Pyruvate + 2,3-Dihydro-2,3-dihydroxybenzoate_C7H7O4  (cytosol)
   Genes: peg.851

Aromatic amino acid degradation
1. Phenylpyruvate:oxygen oxidoreductase (hydroxylating,decarboxylating), EC 1.13.11.27
   O2 + Phenylpyruvate -> CO2 + 2-Hydroxyphenylacetate  (cytosol)
   Genes: peg.2245
2. L-Phenylalanine,tetrahydrobiopterin:oxygen oxidoreductase, EC 1.14.16.1
   O2 + L-Phenylalanine + Tetrahydrobiopterin -> H2O + L-Tyrosine + Dihydrobiopterin  (cytosol)
   Genes: peg.1278

Protein Acetylation and Deacetylation in Bacteria
1. Acetate:CoA ligase (AMP-forming), EC 6.2.1.1
   ATP + CoA + Acetate + H+ <-> PPi + AMP + Acetyl-CoA  (cytosol)
   Genes: peg.1422

Biphenyl Degradation
1. 2-oxopent-4-enoate hydratase, EC 4.2.1.80
   H2O + Oxopent-4-enoate -> 4-Hydroxy-2-oxovalerate  (cytosol)
   Genes: (peg.1166) or (peg.2004)

Teichoic and lipoteichoic acids biosynthesis
1. CTP:sn-glycerol-3-phosphate cytidylyltransferase, EC 2.7.7.39
   CTP + Glycerol-3-phosphate <-> PPi + CDPglycerol  (cytosol)
   Genes: peg.3748
2. Undecaprenyl-diphosphate phosphohydrolase, EC 3.6.1.27
   H2O + Bactoprenyl diphosphate -> Phosphate + H+ + Undecaprenylphosphate  (cytosol)
   Genes: peg.2868

Di-Inositol-Phosphate biosynthesis
1. myo-Inositol 1-phosphate phosphahydrolase, EC 3.1.3.25
   H2O + Inositol 1-phosphate -> Phosphate + H+ + L-Inositol  (cytosol)
   Genes: peg.2335

Methylglyoxal Metabolism
1. (R)-S-Lactoylglutathione methylglyoxal-lyase (isomerizing), EC 4.4.1.5
   (R)-S-Lactoylglutathione <-> GSH + 2-Oxopropanal  (cytosol)
   Genes: (peg.2028) or (peg.2109)
2. S-(2-Hydroxyacyl)glutathione hydrolase, EC 3.1.2.6
   H2O + (R)-S-Lactoylglutathione -> GSH + H+ + D-Lactate  (cytosol)
   Genes: peg.2136

Protection from Reactive Oxygen Species
1. Superoxide:superoxide oxidoreductase, EC 1.15.1.1
   2 O2- -> O2 + H2O2  (cytosol)
   Genes: peg.1679
2. hydrogen-peroxide:hydrogen-peroxide oxidoreductase, EC 1.11.1.6
   2 H2O2 -> 2 H2O + O2  (cytosol)
   Genes: (peg.1854) or (peg.2998) or (peg.538)

Phenylalanine and Tyrosine Branches from Chorismate
1. Prephenate:NADP+ oxidoreductase(decarboxylating), EC 1.3.1.13
   NADP + Prephenate -> NADPH + CO2 + p-hydroxyphenylpyruvate  (cytosol)
   Genes: peg.2798
2. Prephenate:NAD+ oxidoreductase(decarboxylating), EC 1.3.1.12
   NAD + Prephenate -> NADH + CO2 + p-hydroxyphenylpyruvate  (cytosol)
   Genes: peg.2798

Threonine anaerobic catabolism gene cluster
1. Acetyl-CoA:formate C-acetyltransferase, EC 2.3.1.54
   CoA + 2-Oxobutyrate <-> Formate + Propionyl-CoA  (cytosol)
   Genes: peg.2378
2. ATP:acetate phosphotransferase, EC 2.7.2.1
   ATP + H+ + Propionate <-> ADP + Propionyl phosphate  (cytosol)
   Genes: peg.2381

Calvin-Benson cycle
1. Sedoheptulose 1,7-bisphosphate D-glyceraldehyde-3-phosphate-lyase, EC 4.1.2.13
   Sedoheptulose 1,7-bisphosphate <-> Glycerone-phosphate + D-Erythrose4-phosphate  (cytosol)
   Genes: peg.618

Glyoxylate bypass
1. 4-Hydroxy-2-oxoglutarate glyoxylate-lyase, EC 4.1.3.16
   4-Hydroxy-2-oxoglutarate <-> Pyruvate + Glyoxalate  (cytosol)
   Genes: peg.1833
2. L-Malate glyoxylate-lyase (CoA-acetylating), EC 2.3.3.9
   H2O + Acetyl-CoA + Glyoxalate -> CoA + H+ + L-Malate  (cytosol)
   Genes: (peg.1052) or (peg.3010)

Lipid A-Ara4N pathway ( Polymyxin resistance )
1. UDPglucose:NAD+ oxidoreductase, EC 1.1.1.22
   H2O + 2 NAD + UDP-glucose <-> 2 NADH + 3 H+ + UDPglucuronate  (cytosol)
   Genes: peg.1323

Glu-tRNA(Gln) transamidation
1. L-Glutamate:tRNA(Glu) ligase (AMP-forming), EC 6.1.1.17
   ATP + L-Glutamate + H+ + tRNA-Glu -> PPi + AMP + L-Glutamyl-tRNA-Glu  (cytosol)
   Genes: peg.2605

Glycolate, glyoxylate interconversions
1. 2-Phosphoglycolate phosphohydrolase, EC 3.1.3.18
   H2O + 2-Phosphoglycolate -> Phosphate + H+ + Glycolate  (cytosol)
   Genes: peg.367

Choline and Betaine Uptake and Betaine Biosynthesis
1. p-Cumic alcohol:NADP+ oxidoreductase, EC 1.2.1.8
   H2O + NADP + Betaine aldehyde <-> NADPH + 2 H+ + BET  (cytosol)
   Genes: peg.1883
2. p-cumic alcohol:NAD+ oxidoreductase, EC 1.2.1.8
   H2O + NAD + Betaine aldehyde <-> NADH + 2 H+ + BET  (cytosol)
   Genes: peg.1883

Chorismate Synthesis
1. Chorismate pyruvatemutase, EC 5.4.99.5
   Chorismate -> Prephenate  (cytosol)
   Genes: peg.2797 and peg.2798

tRNA modification Archaea Henri
1. GTP 7,8-8,9-dihydrolase, EC 3.5.4.16
   H2O + GTP -> Formate + H+ + 7,8-Dihydroneopterin 3'-triphosphate  (cytosol)
   Genes: (peg.3033) or (peg.3652)

Alanine biosynthesis
1. L-Alanine racemase, EC 5.1.1.1
   L-Alanine <-> D-Alanine  (cytosol)
   Genes: peg.3209
2. L-Valine:2-oxoglutarate aminotransferase, EC 2.6.1.6
   2-Oxoglutarate + L-Valine <-> L-Glutamate + 3-Methyl-2-oxobutanoate  (cytosol)
   Genes: peg.396

Methionine Salvage
1. 5'-Methylthioadenosine:orthophosphate, EC 2.4.2.28
   Phosphate + H+ + 5-Methylthioadenosine <-> Adenine + methylthioribose-1-phosphate  (cytosol)
   Genes: (peg.3038) or (peg.3476)

Sucrose Metabolism
1. ATP:alpha-D-glucose-1-phosphate adenyltransferase, EC 2.7.7.27
   ATP + Glucose-1-phosphate <-> PPi + ADPglucose  (cytosol)
   Genes: peg.2093
2. UTP:alpha-D-glucose-1-phosphate uridylyltransferase, EC 2.7.7.9
   UTP + Glucose-1-phosphate <-> PPi + UDP-glucose  (cytosol)
   Genes: (peg.1339) or (peg.2710)

D-ribose utilization
1. ATP:D-ribose 5-phosphotransferase, EC 2.7.1.15
   ATP + D-Ribose <-> ADP + ribose-5-phosphate  (cytosol)
   Genes: peg.3267
2. D-Ribose-5-phosphate ketol-isomerase, EC 5.3.1.6
   ribose-5-phosphate <-> D-Ribulose5-phosphate  (cytosol)
   Genes: peg.807

Carotenoids
1. Dimethylallyl-diphosphate:isopentenyl-diphosphate, EC 2.5.1.1
   Isopentenyldiphosphate + DMAPP -> PPi + Geranyldiphosphate  (cytosol)
   Genes: (peg.2676) or (peg.2967)
2. Geranyl-diphosphate:isopentenyl-diphosphate geranyltrans-transferase, EC 2.5.1.1
   Isopentenyldiphosphate + Geranyldiphosphate -> PPi + Farnesyldiphosphate  (cytosol)
   Genes: (peg.2676) or (peg.2967)

Lactose and Galactose Uptake and Utilization
1. alpha-D-Glucose 1-epimerase, EC 5.1.3.3
   D-Glucose <-> beta-D-Glucose  (cytosol)
   Genes: peg.3494
2. ATP:D-galactose 1-phosphotransferase, EC 2.7.1.6
   ATP + Galactose <-> ADP + D-Galactose 1-phosphate  (cytosol)
   Genes: peg.3493

Beta-Glucoside Metabolism
1. beta-D-Glucoside glucohydrolase, EC 3.2.1.21
   H2O + CELB <-> 2 beta-D-Glucose  (cytosol)
   Genes: peg.1268

One-carbon metabolism by tetrahydropterines
1. 10-Formyltetrahydrofolate amidohydrolase, EC 3.5.1.10
   H2O + 10-Formyltetrahydrofolate -> Formate + H+ + Tetrahydrofolate  (cytosol)
   Genes: peg.1214
2. 5-Formyltetrahydrofolate cyclo-ligase (ADP-forming), EC 6.3.3.2
   ATP + 5-Formyltetrahydrofolate -> ADP + Phosphate + 5-10-Methenyltetrahydrofolate  (cytosol)
   Genes: peg.3030

N-linked Glycosylation in Bacteria
1. UDPglucose 4-epimerase, EC 5.1.3.2
   UDP-glucose <-> UDP-galactose  (cytosol)
   Genes: peg.1277

Maltose and Maltodextrin Utilization
1. alpha-D-Glucoside glucohydrolase, EC 3.2.1.20
   H2O + Maltose <-> 2 D-Glucose  (cytosol)
   Genes: (peg.1711) or (peg.1723) or (peg.776)

Mannose Metabolism
1. D-Mannose 6-phosphate 1,6-phosphomutase, EC 5.4.2.8
   D-mannose-6-phosphate <-> D-Mannose1-phosphate  (cytosol)
   Genes: (peg.2952) or (peg.938)
2. GTP:alpha-D-mannose-1-phosphate guanylyltransferase, EC 2.7.7.13
   GTP + D-Mannose1-phosphate <-> PPi + GDP-mannose  (cytosol)
   Genes: peg.2952

Phenylalanine synthesis
1. Prephenate hydro-lyase (decarboxylating), EC 4.2.1.51
   H+ + Prephenate -> H2O + CO2 + Phenylpyruvate  (cytosol)
   Genes: peg.2797

Glutathione synthesis
1. L-Glutamate:L-cysteine gamma-ligase (ADP-forming), EC 6.3.2.2
   ATP + L-Glutamate + L-Cysteine -> ADP + Phosphate + H+ + gamma-Glutamylcysteine  (cytosol)
   Genes: (peg.1022) or (peg.3282)
2. gamma-L-Glutamyl-L-cysteine:glycine ligase (ADP-forming), EC 6.3.2.3
   ATP + Glycine + gamma-Glutamylcysteine -> ADP + Phosphate + GSH + H+  (cytosol)
   Genes: (peg.2416) or (peg.517)

Trehalose Uptake and Utilization
1. alpha,alpha-Trehalose glucohydrolase, EC 3.2.1.28
   H2O + TRHL <-> 2 D-Glucose  (cytosol)
   Genes: peg.3341

Serine-glyoxylate cycle
1. L-Serine:pyruvate aminotransferase, EC 2.6.1.51
   Pyruvate + L-Serine <-> L-Alanine + Hydroxypyruvate  (cytosol)
   Genes: peg.408
2. 5,10-Methenyltetrahydrofolate 5-hydrolase(decyclizing), EC 3.5.4.9
   H2O + 5-10-Methenyltetrahydrofolate <-> H+ + 10-Formyltetrahydrofolate  (cytosol)
   Genes: peg.2492

Propanediol utilization
1. acetyl-CoA:phosphate acetyltransferase, EC 2.3.1.8
   Phosphate + H+ + Propionyl-CoA <-> CoA + Propionyl phosphate  (cytosol)
   Genes: peg.2382

tRNA processing
1. Uracil hydro-lyase (adding D-ribose 5-phosphate), EC 4.2.1.70
   Uracil + ribose-5-phosphate <-> H2O + Pseudouridine 5'-phosphate  (cytosol)
   Genes: (peg.1346 and peg.93 and peg.945) or (peg.1389 and peg.1444 and peg.2458 and peg.2882 and peg.635) or (peg.1389 and peg.1444 and peg.2458 and peg.2882 and peg.746) or (peg.1389 and peg.1444 and peg.2458 and peg.492 and peg.635) or (peg.1389 and peg.1444 and peg.2458 and peg.492 and peg.746) or (peg.1389 and peg.1444 and peg.2458 and peg.635 and peg.844) or (peg.1389 and peg.1444 and peg.2458 and peg.746 and peg.844) or (peg.1389 and peg.1444 and peg.2882 and peg.635 and peg.802) or (peg.1389 and peg.1444 and peg.2882 and peg.635 and peg.870) or (peg.1389 and peg.1444 and peg.2882 and peg.746 and peg.802) or (peg.1389 and peg.1444 and peg.2882 and peg.746 and peg.870) or (peg.1389 and peg.1444 and peg.492 and peg.635 and peg.802) or (peg.1389 and peg.1444 and peg.492 and peg.635 and peg.870) or (peg.1389 and peg.1444 and peg.492 and peg.746 and peg.802) or (peg.1389 and peg.1444 and peg.492 and peg.746 and peg.870) or (peg.1389 and peg.1444 and peg.635 and peg.802 and peg.844) or (peg.1389 and peg.1444 and peg.635 and peg.844 and peg.870) or (peg.1389 and peg.1444 and peg.746 and peg.802 and peg.844) or (peg.1389 and peg.1444 and peg.746 and peg.844 and peg.870)

Ribitol, Xylitol, Arabitol, Mannitol and Sorbitol utilization
1. D-Mannitol:NAD+ 2-oxidoreductase, EC 1.1.1.11
   NAD + D-Mannitol <-> NADH + H+ + D-Fructose  (cytosol)
   Genes: peg.1841

Acetoin, butanediol metabolism
1. (S,S)-Butane-2,3-diol:NAD+ oxidoreductase, EC 1.1.1.76
   NAD + (S,S)-2,3-Butanediol <-> NADH + H+ + (S)-Acetoin  (cytosol)
   Genes: peg.222

D-galactarate, D-glucarate and D-glycerate catabolism
1. (R)-Glycerate:NAD+ oxidoreductase, EC 1.1.1.60
   NAD + Glycerate <-> NADH + H+ + Tartronate semialdehyde  (cytosol)
   Genes: peg.1455

Entner-Doudoroff Pathway
1. 6-Phospho-D-glucono-1,5-lactone lactonohydrolase, EC 3.1.1.31
   H2O + 6-phospho-D-glucono-1-5-lactone <-> H+ + 6-Phospho-D-gluconate  (cytosol)
   Genes: peg.1831

Terminal cytochrome C oxidases
1. Ferrocytochrome-c:oxygen oxidoreductase, EC 1.9.3.1
   O2 + 4 H+ + 4 Cytochrome c2+ <-> 2 H2O + 4 Cytochrome c3+  (cytosol)
   Genes: (peg.1942 and peg.1943 and peg.1944 and peg.1945) or (peg.244 and peg.246 and peg.247)

D-Galacturonate Utilization
1. ATP:2-dehydro-3-deoxy-D-gluconate 6-phosphotransferase, EC 2.7.1.45
   ATP + 2-keto-3-deoxygluconate <-> ADP + 2-Keto-3-deoxy-6-phosphogluconate  (cytosol)
   Genes: peg.2982

Glyoxylate Synthesis
1. Isocitrate glyoxylate-lyase, EC 4.1.3.1
   Isocitrate <-> Succinate + Glyoxalate  (cytosol)
   Genes: (peg.1053) or (peg.3012)